Drug metabolism in an organism or community that the file does not name (part 3 of 3)
Subsystem of Recon2.2_FBC_gene_names_fixed (PhysiCelldFBA/dfba_sbml_models), a genome-scale metabolic model of an organism or community that the file does not name. It holds 526 reactions and 49 genes.
The model file names no subsystems; reactions are grouped by the subsystem or pathway that their identifiers have in BiGG, VMH, KEGG or MetaCyc, so a group may be only a fragment of its pathway.

343. efflux of N-desmethyl-rosuvastatin into bile
   ATP(4-) [cytoplasm] + H2O [cytoplasm] + N-desmethyl-rosuvastatin [cytoplasm] -> ADP(3-) [cytoplasm] + H+ [cytoplasm] + N-desmethyl-rosuvastatin [extracellular space] + phosphate [cytoplasm]
   Genes: HGNC_74

344. exit of lactone form of nifedipine into portal vein
   lactone form of nifedipine [cytoplasm] <-> lactone form of nifedipine [extracellular space]

345. efflux of pitavastatin-M3 into bile
   ATP(4-) [cytoplasm] + H2O [cytoplasm] + pitavastatin-M3 [cytoplasm] -> ADP(3-) [cytoplasm] + H+ [cytoplasm] + phosphate [cytoplasm] + pitavastatin-M3 [extracellular space]
   Genes: HGNC_74

346. efflux of rosuvastatin-5S-lactone into bile
   ATP(4-) [cytoplasm] + H2O [cytoplasm] + rosuvastatin-5S-lactone [cytoplasm] -> ADP(3-) [cytoplasm] + H+ [cytoplasm] + phosphate [cytoplasm] + rosuvastatin-5S-lactone [extracellular space]
   Genes: HGNC_74

347. conversion of lactone to open acid form of rosuvastatin
   2 H2O + rosuvastatin-5S-lactone -> 2 H+ + rosuvastatin  (cytoplasm)
   Genes: HGNC_9206

348. release of taurine conjugate of S-ibuprofen into hepatic vein
   taurine conjugate of S-ibuprofen [cytoplasm] <-> taurine conjugate of S-ibuprofen [extracellular space]

349. formation of thiomethyl-sulphoxide-conjugate of acetaminophen in hepatocytes
   H+ + NADPH(4-) + dioxygen + thiomethyl-conjugate-acetaminophen -> H2O + NADP(3-) + thiomethyl-sulphoxide-conjugate-acetaminophen  (endoplasmic reticulum)

350. glucuronidation of thiomethyl-sulphoxide-conjugate of acetaminophen in hepatocytes
   thiomethyl-sulphoxide-conjugate-acetaminophen + UDP-alpha-D-glucuronate(3-) -> H+ + thiomethyl-sulphoxide-acetaminophen-glucuronide + UDP(3-)  (endoplasmic reticulum)

351. TSACMGLUCitr
   thiomethyl-sulphoxide-acetaminophen-glucuronide [cytoplasm] <-> thiomethyl-sulphoxide-acetaminophen-glucuronide [endoplasmic reticulum]

352. THSACMPitr
   thiomethyl-sulphoxide-conjugate-acetaminophen [endoplasmic reticulum] <-> thiomethyl-sulphoxide-conjugate-acetaminophen [cytoplasm]

353. sulphation of thiomethyl-sulphoxide-conjugate of acetaminophen in hepatocytes
   3'-phosphonato-5'-adenylyl sulfate(4-) + thiomethyl-sulphoxide-conjugate-acetaminophen -> H+ + adenosine 3',5'-bismonophosphate(4-) + thiomethyl-sulphoxide-acetaminophen-sulphate  (cytoplasm)

354. efflux of thiomethyl-sulphoxide-acetaminophen-sulphate into hepatic vein
   ATP(4-) [cytoplasm] + H2O [cytoplasm] + thiomethyl-sulphoxide-acetaminophen-sulphate [cytoplasm] -> ADP(3-) [cytoplasm] + H+ [cytoplasm] + phosphate [cytoplasm] + thiomethyl-sulphoxide-acetaminophen-sulphate [extracellular space]

355. efflux of thiomethyl-sulphoxide-acetaminophen-glucuronide into hepatic vein
   ATP(4-) [cytoplasm] + H2O [cytoplasm] + thiomethyl-sulphoxide-acetaminophen-glucuronide [cytoplasm] -> ADP(3-) [cytoplasm] + H+ [cytoplasm] + phosphate [cytoplasm] + thiomethyl-sulphoxide-acetaminophen-glucuronide [extracellular space]

356. 1HIBUPGLUitr
   1-hydroxy S-ibuprofen-glucuronide [endoplasmic reticulum] <-> 1-hydroxy S-ibuprofen-glucuronide [cytoplasm]

357. release of 1-hydroxy S-ibuprofen-glucuronide into hepatic vein
   1-hydroxy S-ibuprofen-glucuronide [cytoplasm] <-> 1-hydroxy S-ibuprofen-glucuronide [extracellular space]

358. 2HIBUPGLUC Sitr
   2-hydroxy S-ibuprofen-glucuronide [endoplasmic reticulum] <-> 2-hydroxy S-ibuprofen-glucuronide [cytoplasm]

359. release of 2-hydroxy S-ibuprofen-glucuronide into hepatic vein
   2-hydroxy S-ibuprofen-glucuronide [cytoplasm] <-> 2-hydroxy S-ibuprofen-glucuronide [extracellular space]

360. 3HIBUPGLUC Sitr
   3-hydroxy S-ibuprofen-glucuronide [endoplasmic reticulum] <-> 3-hydroxy S-ibuprofen-glucuronide [cytoplasm]

361. release of 3-hydroxy S-ibuprofen-glucuronide into hepatic vein
   3-hydroxy S-ibuprofen-glucuronide [cytoplasm] <-> 3-hydroxy S-ibuprofen-glucuronide [extracellular space]

362. 3OHACMPitr
   3-hydroxy-acetaminophen [cytoplasm] <-> 3-hydroxy-acetaminophen [endoplasmic reticulum]

363. AM1ACCSitr
   AM1Ac (cyclosporine) [cytoplasm] <-> AM1Ac (cyclosporine) [endoplasmic reticulum]

364. AM1CGLCitr
   AM1c-glucuronide (cyclosporine) [cytoplasm] <-> AM1c-glucuronide (cyclosporine) [endoplasmic reticulum]

365. CARIBUP Sitr
   S-carboxy ibuprofen [cytoplasm] <-> S-carboxy ibuprofen [endoplasmic reticulum]

366. glucuronidation of S-carboxy ibuprofen
   S-carboxy ibuprofen + UDP-alpha-D-glucuronate(3-) -> S-carboxy ibuprofen glucuronide + UDP(3-)  (endoplasmic reticulum)
   Genes: HGNC_12535 or HGNC_12541 or HGNC_12554

367. CARIBUPGLU Sitr
   S-carboxy ibuprofen glucuronide [cytoplasm] <-> S-carboxy ibuprofen glucuronide [endoplasmic reticulum]

368. DSPVSitr
   desacyl dehydro-pravastatin [endoplasmic reticulum] <-> desacyl dehydro-pravastatin [cytoplasm]

369. efflux of desacyl dehydro-pravastatin into bile
   ATP(4-) [cytoplasm] + desacyl dehydro-pravastatin [cytoplasm] + H2O [cytoplasm] -> ADP(3-) [cytoplasm] + desacyl dehydro-pravastatin [extracellular space] + H+ [cytoplasm] + phosphate [cytoplasm]
   Genes: HGNC_42 or HGNC_53 or HGNC_74

370. exit of desacyl dehydro-pravastatin into hepatic vein
   desacyl dehydro-pravastatin [cytoplasm] <-> desacyl dehydro-pravastatin [extracellular space]

371. FVSTETitr
   des-isopropyl-dihydro-fluvastatin-tetranor [cytoplasm] <-> des-isopropyl-dihydro-fluvastatin-tetranor [endoplasmic reticulum]

372. glucuronidation of des-isopropyl-dihydro-fluvastatin-tetranor
   des-isopropyl-dihydro-fluvastatin-tetranor + UDP-alpha-D-glucuronate(3-) -> des-isopropyl-dihydro-fluvastatin-tetranor-glucuronide + H+ + UDP(3-)  (endoplasmic reticulum)

373. FVSTETGLUitr
   des-isopropyl-dihydro-fluvastatin-tetranor-glucuronide [cytoplasm] <-> des-isopropyl-dihydro-fluvastatin-tetranor-glucuronide [endoplasmic reticulum]

374. IBUPGLUCitr
   ibuprofen acyl glucuronide [endoplasmic reticulum] <-> ibuprofen acyl glucuronide [cytoplasm]

375. uptake of ibuprofen acyl glucuronide into hepatocytes
   ibuprofen acyl glucuronide [extracellular space] <-> ibuprofen acyl glucuronide [cytoplasm]

376. release of iboprofen acyl glucuronides into the portal blood
   ATP(4-) [cytoplasm] + H2O [cytoplasm] + ibuprofen acyl glucuronide [cytoplasm] -> ADP(3-) [cytoplasm] + H+ [cytoplasm] + ibuprofen acyl glucuronide [extracellular space] + phosphate [cytoplasm]

377. PROFVSCOAitx
   des-isoproylpropionic-acid-fluvastatin-CoA [peroxisome] <-> des-isoproylpropionic-acid-fluvastatin-CoA [cytoplasm]

378. TMACMPitr
   thiomethyl-conjugate-acetaminophen [endoplasmic reticulum] <-> thiomethyl-conjugate-acetaminophen [cytoplasm]

379. sulphation of thiomethyl-acetaminophen conjugate in hepatocytes
   3'-phosphonato-5'-adenylyl sulfate(4-) + thiomethyl-conjugate-acetaminophen -> H+ + adenosine 3',5'-bismonophosphate(4-) + sulphate-conjugate of thiomethyl-acetaminophen  (cytoplasm)

380. efflux of sulphate-thiomethyl-acetaminophen conjugate into hepatic vein
   ATP(4-) [cytoplasm] + H2O [cytoplasm] + sulphate-conjugate of thiomethyl-acetaminophen [cytoplasm] -> ADP(3-) [cytoplasm] + H+ [cytoplasm] + phosphate [cytoplasm] + sulphate-conjugate of thiomethyl-acetaminophen [extracellular space]

381. UDPRIBc
   H2O + NAD(1-) + UDP-alpha-D-glucuronate(3-) -> CO2 + NADH(2-) + udp-ribose  (cytoplasm)

382. PAPSitr
   3'-phosphonato-5'-adenylyl sulfate(4-) [endoplasmic reticulum] <-> 3'-phosphonato-5'-adenylyl sulfate(4-) [cytoplasm]

383. sulphation of acetaminophen in hepatocytes
   acetaminophen/paracetamol + 3'-phosphonato-5'-adenylyl sulfate(4-) -> H+ + adenosine 3',5'-bismonophosphate(4-) + sulphate-conjugate-acetaminophen  (cytoplasm)
   Genes: HGNC_11453

384. efflux of acetaminophen-sulphate into hepatic vein
   ATP(4-) [cytoplasm] + H2O [cytoplasm] + sulphate-conjugate-acetaminophen [cytoplasm] -> ADP(3-) [cytoplasm] + H+ [cytoplasm] + phosphate [cytoplasm] + sulphate-conjugate-acetaminophen [extracellular space]
   Genes: HGNC_54 or HGNC_55

385. conjugation of cyclosporine with sulphate for excretion in hepatocytes
   cyclosporine + 3'-phosphonato-5'-adenylyl sulfate(4-) -> cyclosporine-sulphate + H+ + adenosine 3',5'-bismonophosphate(4-)  (cytoplasm)

386. efflux of cyclosporine-sulphate into bile
   ATP(4-) [cytoplasm] + cyclosporine-sulphate [cytoplasm] + H2O [cytoplasm] -> ADP(3-) [cytoplasm] + cyclosporine-sulphate [extracellular space] + H+ [cytoplasm] + phosphate [cytoplasm]

387. efflux of cyclosporine-sulphate into hepatic vein
   cyclosporine-sulphate [cytoplasm] <-> cyclosporine-sulphate [extracellular space]

388. oxidation of tacrolimus in hepatocytes
   H+ + NADPH(4-) + dioxygen + Tacrolimus -> 12-HT or M-VI, 12-hydroxy tacrolimus + H2O + NADP(3-)  (endoplasmic reticulum)
   Genes: HGNC_2637 or HGNC_2638

389. 12HTACRitr
   12-HT or M-VI, 12-hydroxy tacrolimus [endoplasmic reticulum] <-> 12-HT or M-VI, 12-hydroxy tacrolimus [cytoplasm]

390. efflux of 12-hydroxy tacrolimus into intestinal lumen by ABC transporter
   12-HT or M-VI, 12-hydroxy tacrolimus [cytoplasm] + ATP(4-) [cytoplasm] + H2O [cytoplasm] -> 12-HT or M-VI, 12-hydroxy tacrolimus [extracellular space] + ADP(3-) [cytoplasm] + H+ [cytoplasm] + phosphate [cytoplasm]

391. exit of 12-hydroxy tacrolimus into portal blood
   12-HT or M-VI, 12-hydroxy tacrolimus [cytoplasm] <-> 12-HT or M-VI, 12-hydroxy tacrolimus [extracellular space]

392. oxidation of 4-OH-midazolam to 1,4-Dihydroxy-midazolam in hepatocytes
   4-OH-midazolam + H+ + NADPH(4-) + dioxygen -> 1,4-Dihydroxy-midazolam + H2O + NADP(3-)  (endoplasmic reticulum)
   Genes: HGNC_2637 or HGNC_2638

393. 14HMDZitr
   1,4-Dihydroxy-midazolam [endoplasmic reticulum] <-> 1,4-Dihydroxy-midazolam [cytoplasm]

394. efflux of 1,4-Dihydroxy-midazolam into hepatic vein
   1,4-Dihydroxy-midazolam [cytoplasm] <-> 1,4-Dihydroxy-midazolam [extracellular space]

395. oxidation of 1''-OH-midazolam to 1,4-Dihydroxy-midazolam in hepatocytes
   1'-OH-midazolam + H+ + NADPH(4-) + dioxygen -> 1,4-Dihydroxy-midazolam + H2O + NADP(3-)  (endoplasmic reticulum)
   Genes: HGNC_2637 or HGNC_2638

396. glucuronidation of 1''-OH-midazolam in enterocytes
   1'-OH-midazolam + UDP-alpha-D-glucuronate(3-) -> 1'-OH-midazolam-glucuronide + H+ + UDP(3-)  (endoplasmic reticulum)
   Genes: HGNC_12536 or HGNC_12553 or HGNC_12554

397. oxidation of midazolam to 1''-OH-midazolam in hepatocytes
   H+ + Midazolam + NADPH(4-) + dioxygen -> 1'-OH-midazolam + H2O + NADP(3-)  (endoplasmic reticulum)
   Genes: HGNC_2637 or HGNC_2638

398. 1OHMDZitr
   1'-OH-midazolam [endoplasmic reticulum] <-> 1'-OH-midazolam [cytoplasm]

399. efflux of 1''-OH-midazolam into portal blood
   1'-OH-midazolam [cytoplasm] <-> 1'-OH-midazolam [extracellular space]

400. conversion of 3''''-hydroxy-lovastatin lactone to acid form
   3''-hydroxy-lovastatin lactone form + H2O -> 3''-hydroxy-lovastatin acid form + H+  (cytoplasm)
   Genes: HGNC_9206

401. release of 3''''-hydroxy-lovastatin acid form into bile
   3''-hydroxy-lovastatin acid form [cytoplasm] + ATP(4-) [cytoplasm] + H2O [cytoplasm] -> 3''-hydroxy-lovastatin acid form [extracellular space] + ADP(3-) [cytoplasm] + H+ [cytoplasm] + phosphate [cytoplasm]

402. oxidation of acetaminophen to 3-OH-acetaminophen in hepatocytes
   acetaminophen/paracetamol + H+ + NADPH(4-) + dioxygen -> 3-hydroxy-acetaminophen + H2O + NADP(3-)  (endoplasmic reticulum)
   Genes: HGNC_2610 or HGNC_2631

403. excretion of 4-beta-OH-gliclazide into bile
   4-beta-OH-gliclazide [cytoplasm] + ATP(4-) [cytoplasm] + H2O [cytoplasm] -> 4-beta-OH-gliclazide [extracellular space] + ADP(3-) [cytoplasm] + H+ [cytoplasm] + phosphate [cytoplasm]

404. excretion of 4-beta-OH-gliclazide into hepatic vein
   4-beta-OH-gliclazide [cytoplasm] <-> 4-beta-OH-gliclazide [extracellular space]

405. oxidation of gliclazide to 4-beta-OH-gliclazide in hepatocytes
   Gliclazide + H+ + NADPH(4-) + dioxygen -> 4-beta-OH-gliclazide + H2O + NADP(3-)  (endoplasmic reticulum)

406. 4BHGLZitr
   4-beta-OH-gliclazide [endoplasmic reticulum] <-> 4-beta-OH-gliclazide [cytoplasm]

407. efflux of 4-OH-midazolam-glucuronide into hepatic vein
   4-OH-midazolam-glucuronide [cytoplasm] <-> 4-OH-midazolam-glucuronide [extracellular space]

408. glucuronidation of 4-OH-midazolam in enterocytes
   4-OH-midazolam + UDP-alpha-D-glucuronate(3-) -> 4-OH-midazolam-glucuronide + H+ + UDP(3-)  (endoplasmic reticulum)
   Genes: HGNC_12536 or HGNC_12553 or HGNC_12554

409. 4HMDGLUCitr
   4-OH-midazolam-glucuronide [endoplasmic reticulum] <-> 4-OH-midazolam-glucuronide [cytoplasm]

410. oxidation of midazolam to 4-OH-midazolam in hepatocytes
   H+ + Midazolam + NADPH(4-) + dioxygen -> 4-OH-midazolam + H2O + NADP(3-)  (endoplasmic reticulum)
   Genes: HGNC_2637 or HGNC_2638

411. 4OHMDZitr
   4-OH-midazolam [endoplasmic reticulum] <-> 4-OH-midazolam [cytoplasm]

412. efflux of 4-OH-midazolam into hepatic vein
   4-OH-midazolam [cytoplasm] <-> 4-OH-midazolam [extracellular space]

413. excretion of 6-alpha-OH-gliclazide into bile
   6-alpha-OH-gliclazide [cytoplasm] + ATP(4-) [cytoplasm] + H2O [cytoplasm] -> 6-alpha-OH-gliclazide [extracellular space] + ADP(3-) [cytoplasm] + H+ [cytoplasm] + phosphate [cytoplasm]

414. excretion of 6-alpha-OH-gliclazide into hepatic vein
   6-alpha-OH-gliclazide [cytoplasm] <-> 6-alpha-OH-gliclazide [extracellular space]

415. oxidation of gliclazide to 6-alpha-OH-gliclazide in hepatocytes
   Gliclazide + H+ + NADPH(4-) + dioxygen -> 6-alpha-OH-gliclazide + H2O + NADP(3-)  (endoplasmic reticulum)

416. 6AHGLZitr
   6-alpha-OH-gliclazide [endoplasmic reticulum] <-> 6-alpha-OH-gliclazide [cytoplasm]

417. excretion of 6-beta-OH-gliclazide into bile
   6-beta-OH-gliclazide [cytoplasm] + ATP(4-) [cytoplasm] + H2O [cytoplasm] -> 6-beta-OH-gliclazide [extracellular space] + ADP(3-) [cytoplasm] + H+ [cytoplasm] + phosphate [cytoplasm]

418. excretion of 6-beta-OH-gliclazide into hepatic vein
   6-beta-OH-gliclazide [cytoplasm] <-> 6-beta-OH-gliclazide [extracellular space]

419. excretion of 6-beta-OH-gliclazide-glucuronide into bile
   6-beta-OH-gliclazide-glucuronide [cytoplasm] + ATP(4-) [cytoplasm] + H2O [cytoplasm] -> 6-beta-OH-gliclazide-glucuronide [extracellular space] + ADP(3-) [cytoplasm] + H+ [cytoplasm] + phosphate [cytoplasm]

420. excretion of 6-beta-OH-gliclazide-glucuronide into hepatic vein
   6-beta-OH-gliclazide-glucuronide [cytoplasm] <-> 6-beta-OH-gliclazide-glucuronide [extracellular space]

421. glucuronidation of 6-beta-OH-gliclazide-glucuronide in hepatocytes
   6-beta-OH-gliclazide + UDP-alpha-D-glucuronate(3-) -> 6-beta-OH-gliclazide-glucuronide + H+ + UDP(3-)  (endoplasmic reticulum)

422. 6BHGLZGLCitr
   6-beta-OH-gliclazide-glucuronide [endoplasmic reticulum] <-> 6-beta-OH-gliclazide-glucuronide [cytoplasm]

423. oxidation of gliclazide to 6-beta-OH-gliclazide in hepatocytes
   Gliclazide + H+ + NADPH(4-) + dioxygen -> 6-beta-OH-gliclazide + H2O + NADP(3-)  (endoplasmic reticulum)
   Genes: HGNC_2621 or HGNC_2622 or HGNC_2623 or HGNC_2625

424. 6BHGLZitr
   6-beta-OH-gliclazide [endoplasmic reticulum] <-> 6-beta-OH-gliclazide [cytoplasm]

425. excretion of 7-alpha-OH-gliclazide into bile
   7-alpha-OH-gliclazide [cytoplasm] + ATP(4-) [cytoplasm] + H2O [cytoplasm] -> 7-alpha-OH-gliclazide [extracellular space] + ADP(3-) [cytoplasm] + H+ [cytoplasm] + phosphate [cytoplasm]

426. excretion of 7-alpha-OH-gliclazide into hepatic vein
   7-alpha-OH-gliclazide [cytoplasm] <-> 7-alpha-OH-gliclazide [extracellular space]

427. oxidation of gliclazide to 7-alpha-OH-gliclazide in hepatocytes
   Gliclazide + H+ + NADPH(4-) + dioxygen -> 7-alpha-OH-gliclazide + H2O + NADP(3-)  (endoplasmic reticulum)

428. 7AHGLZitr
   7-alpha-OH-gliclazide [endoplasmic reticulum] <-> 7-alpha-OH-gliclazide [cytoplasm]

429. excretion of 7-beta-OH-gliclazide into bile
   7-beta-OH-gliclazide [cytoplasm] + ATP(4-) [cytoplasm] + H2O [cytoplasm] -> 7-beta-OH-gliclazide [extracellular space] + ADP(3-) [cytoplasm] + H+ [cytoplasm] + phosphate [cytoplasm]

430. excretion of 7-beta-OH-gliclazide into hepatic vein
   7-beta-OH-gliclazide [cytoplasm] <-> 7-beta-OH-gliclazide [extracellular space]

431. excretion of 7-beta-OH-gliclazide-glucuronide into bile
   7-beta-OH-gliclazide-glucuronide [cytoplasm] + ATP(4-) [cytoplasm] + H2O [cytoplasm] -> 7-beta-OH-gliclazide-glucuronide [extracellular space] + ADP(3-) [cytoplasm] + H+ [cytoplasm] + phosphate [cytoplasm]

432. excretion of 7-beta-OH-gliclazide-glucuronide into hepatic vein
   7-beta-OH-gliclazide-glucuronide [cytoplasm] <-> 7-beta-OH-gliclazide-glucuronide [extracellular space]

433. glucuronidation of 7-beta-OH-gliclazide-glucuronide in hepatocytes
   7-beta-OH-gliclazide + UDP-alpha-D-glucuronate(3-) -> 7-beta-OH-gliclazide-glucuronide + H+ + UDP(3-)  (endoplasmic reticulum)

434. 7BHGLZGLCitr
   7-beta-OH-gliclazide-glucuronide [endoplasmic reticulum] <-> 7-beta-OH-gliclazide-glucuronide [cytoplasm]

435. oxidation of gliclazide to 7-beta-OH-gliclazide in hepatocytes
   Gliclazide + H+ + NADPH(4-) + dioxygen -> 7-beta-OH-gliclazide + H2O + NADP(3-)  (endoplasmic reticulum)
   Genes: HGNC_2621 or HGNC_2622 or HGNC_2623

436. 7BHGLZitr
   7-beta-OH-gliclazide [endoplasmic reticulum] <-> 7-beta-OH-gliclazide [cytoplasm]

437. efflux of acetaminophen by P-gp from the enterocytes into lumen
   acetaminophen/paracetamol [cytoplasm] + ATP(4-) [cytoplasm] + H2O [cytoplasm] -> acetaminophen/paracetamol [extracellular space] + ADP(3-) [cytoplasm] + H+ [cytoplasm] + phosphate [cytoplasm]
   Genes: HGNC_40

438. uptake of acetaminophen by enterocytes
   acetaminophen/paracetamol [extracellular space] <-> acetaminophen/paracetamol [cytoplasm]

439. ACMPitr
   acetaminophen/paracetamol [cytoplasm] <-> acetaminophen/paracetamol [endoplasmic reticulum]

440. glucuronidation of acetaminophen in hepatocytes
   acetaminophen/paracetamol + UDP-alpha-D-glucuronate(3-) -> Acetaminophen glucuronide + H+ + UDP(3-)  (endoplasmic reticulum)
   Genes: HGNC_12530 or HGNC_12538 or HGNC_12541

441. ACMPGLUitr
   Acetaminophen glucuronide [endoplasmic reticulum] <-> Acetaminophen glucuronide [cytoplasm]

442. efflux of acetaminophen-glucuronide-conjugate from enterocytes into portal blood
   Acetaminophen glucuronide [cytoplasm] + ATP(4-) [cytoplasm] + H2O [cytoplasm] -> Acetaminophen glucuronide [extracellular space] + ADP(3-) [cytoplasm] + H+ [cytoplasm] + phosphate [cytoplasm]
   Genes: HGNC_54

443. uptake of acetaminophen-glucuronide-conjugate by the hepatocytes
   Acetaminophen glucuronide [extracellular space] + ATP(4-) [cytoplasm] + H2O [cytoplasm] -> Acetaminophen glucuronide [cytoplasm] + ADP(3-) [cytoplasm] + H+ [cytoplasm] + phosphate [cytoplasm]
   Genes: HGNC_54

444. NAPQIhr
   acetaminophen/paracetamol + H+ + NADPH(4-) + dioxygen -> 2 H2O + NADP(3-) + N-acetyl-1,4-benzoquinone imine  (endoplasmic reticulum)

445. uptake of acetaminophen by the hepatocytes
   acetaminophen/paracetamol [extracellular space] + ATP(4-) [cytoplasm] + H2O [cytoplasm] -> acetaminophen/paracetamol [cytoplasm] + ADP(3-) [cytoplasm] + H+ [cytoplasm] + phosphate [cytoplasm]
   Genes: HGNC_54

446. uptake of acetaminophen-glutathione-conjugate into the enterocytes
   acetaminophen glutathione conjugate [extracellular space] <-> acetaminophen glutathione conjugate [cytoplasm]

447. efflux of acetaminophen-glutathione-conjugate from enterocytes into portal blood
   acetaminophen glutathione conjugate [cytoplasm] + ATP(4-) [cytoplasm] + H2O [cytoplasm] -> acetaminophen glutathione conjugate [extracellular space] + ADP(3-) [cytoplasm] + H+ [cytoplasm] + phosphate [cytoplasm]
   Genes: HGNC_54

448. uptake of acetaminophen-glutathione-conjugate by the hepatocytes
   acetaminophen glutathione conjugate [extracellular space] + ATP(4-) [cytoplasm] + H2O [cytoplasm] -> acetaminophen glutathione conjugate [cytoplasm] + ADP(3-) [cytoplasm] + H+ [cytoplasm] + phosphate [cytoplasm]
   Genes: HGNC_54

449. ACMPGLUTitr
   acetaminophen glutathione conjugate [cytoplasm] <-> acetaminophen glutathione conjugate [endoplasmic reticulum]

450. ACMPGLUTTRsc
   acetaminophen glutathione conjugate + 2 H2O -> cysteine-conjugate-acetaminophen + L-glutamate(1-) + glycine + H+  (endoplasmic reticulum)

451. CYSACMPitr
   cysteine-conjugate-acetaminophen [endoplasmic reticulum] <-> cysteine-conjugate-acetaminophen [cytoplasm]

452. acetylation of cysteine-conjugate-acetaminophen in hepatocytes
   acetyl-CoA(4-) + cysteine-conjugate-acetaminophen -> coenzyme A(4-) + H+ + acetaminophen-mercapturate-conjugate/N-acetyl-cysteine-acetaminophen  (cytoplasm)

453. efflux of acetaminophen-mercapturate-conjugate from enterocytes into portal blood
   ATP(4-) [cytoplasm] + H2O [cytoplasm] + acetaminophen-mercapturate-conjugate/N-acetyl-cysteine-acetaminophen [cytoplasm] -> ADP(3-) [cytoplasm] + H+ [cytoplasm] + acetaminophen-mercapturate-conjugate/N-acetyl-cysteine-acetaminophen [extracellular space] + phosphate [cytoplasm]
   Genes: HGNC_54

454. uptake of acetaminophen-mercapturate-conjugate by the hepatocytes
   ATP(4-) [cytoplasm] + H2O [cytoplasm] + acetaminophen-mercapturate-conjugate/N-acetyl-cysteine-acetaminophen [extracellular space] -> ADP(3-) [cytoplasm] + H+ [cytoplasm] + acetaminophen-mercapturate-conjugate/N-acetyl-cysteine-acetaminophen [cytoplasm] + phosphate [cytoplasm]
   Genes: HGNC_54

455. efflux of cysteine-conjugate-acetaminophen into hepatic vein
   ATP(4-) [cytoplasm] + cysteine-conjugate-acetaminophen [cytoplasm] + H2O [cytoplasm] -> ADP(3-) [cytoplasm] + cysteine-conjugate-acetaminophen [extracellular space] + H+ [cytoplasm] + phosphate [cytoplasm]

456. GLYitr
   glycine [endoplasmic reticulum] <-> glycine [cytoplasm]

457. alternative pathway for formation of AM19 from AM1 in hepatocytes
   AM1 (cyclosporine) + H+ + NADPH(4-) + dioxygen -> AM19 (cyclosporine) + H2O + NADP(3-)  (endoplasmic reticulum)
   Genes: HGNC_2637 or HGNC_2638

458. AM19CSitr
   AM19 (cyclosporine) [endoplasmic reticulum] <-> AM19 (cyclosporine) [cytoplasm]

459. efflux of AM19-cyclosporine into bile
   AM19 (cyclosporine) [cytoplasm] + ATP(4-) [cytoplasm] + H2O [cytoplasm] -> ADP(3-) [cytoplasm] + AM19 (cyclosporine) [extracellular space] + H+ [cytoplasm] + phosphate [cytoplasm]

460. efflux of AM19-cyclosporine into hepatic vein
   AM19 (cyclosporine) [cytoplasm] <-> AM19 (cyclosporine) [extracellular space]

461. oxidation of AM9 to AM19 (cyclosporine) in hepatocytes
   AM9 (cyclosporine) + H+ + NADPH(4-) + dioxygen -> AM19 (cyclosporine) + H2O + NADP(3-)  (endoplasmic reticulum)

462. oxidation of AM1c to AM1Ac in hepatocytes (alternative mechanism)
   AM1c (cyclosporine) + dioxygen -> AM1Ac (cyclosporine) + H2O + H+  (endoplasmic reticulum)

463. formation of AM1A-cyclosporine in hepatocytes
   AM1AL (cyclosporine) + NADPH(4-) + dioxygen -> AM1A (cyclosporine) + H2O + NADP(3-)  (endoplasmic reticulum)

464. AM1ACSitr
   AM1A (cyclosporine) [endoplasmic reticulum] <-> AM1A (cyclosporine) [cytoplasm]

465. efflux of AM1A-cyclosporine into bile
   AM1A (cyclosporine) [cytoplasm] + ATP(4-) [cytoplasm] + H2O [cytoplasm] -> ADP(3-) [cytoplasm] + AM1A (cyclosporine) [extracellular space] + H+ [cytoplasm] + phosphate [cytoplasm]

466. efflux of AM1A (cyclosporine) into portal blood
   AM1A (cyclosporine) [cytoplasm] <-> AM1A (cyclosporine) [extracellular space]

467. formation of AM1AL-cyclosporine in hepatocytes
   AM1 (cyclosporine) + NADP(3-) -> AM1AL (cyclosporine) + H+ + NADPH(4-)  (cytoplasm)

468. efflux of AM1AL-cyclosporine into bile
   AM1AL (cyclosporine) [cytoplasm] + ATP(4-) [cytoplasm] + H2O [cytoplasm] -> ADP(3-) [cytoplasm] + AM1AL (cyclosporine) [extracellular space] + H+ [cytoplasm] + phosphate [cytoplasm]

469. efflux of AM1AL (cyclosporine) into portal blood
   AM1AL (cyclosporine) [cytoplasm] <-> AM1AL (cyclosporine) [extracellular space]

470. AM1ALCSitr
   AM1AL (cyclosporine) [cytoplasm] <-> AM1AL (cyclosporine) [endoplasmic reticulum]

471. oxidation of AM1c to AM1c9 in hepatocytes (alternative mechanism)
   AM1c (cyclosporine) + H+ + NADPH(4-) + dioxygen -> AM1c9 (cyclosporine) + H2O + NADP(3-)  (endoplasmic reticulum)

472. AM1C9CSitr
   AM1c9 (cyclosporine) [endoplasmic reticulum] <-> AM1c9 (cyclosporine) [cytoplasm]

473. efflux of AM1c9-cyclosporine into bile
   AM1c9 (cyclosporine) [cytoplasm] + ATP(4-) [cytoplasm] + H2O [cytoplasm] -> ADP(3-) [cytoplasm] + AM1c9 (cyclosporine) [extracellular space] + H+ [cytoplasm] + phosphate [cytoplasm]

474. efflux of AM1c9-cyclosporine into hepatic vein
   AM1c9 (cyclosporine) [cytoplasm] <-> AM1c9 (cyclosporine) [extracellular space]

475. oxidation of cyclosporine to AM1c in hepatocytes
   cyclosporine + H+ + NADPH(4-) + dioxygen -> AM1c (cyclosporine) + H2O + NADP(3-)  (endoplasmic reticulum)

476. glucuronidation of AM1c in hepatocytes
   AM1c (cyclosporine) + UDP-alpha-D-glucuronate(3-) -> AM1c-glucuronide (cyclosporine) + H+ + UDP(3-)  (endoplasmic reticulum)

477. AM1CCSitr
   AM1c (cyclosporine) [endoplasmic reticulum] <-> AM1c (cyclosporine) [cytoplasm]

478. efflux of AM1c-cyclosporine into bile
   AM1c (cyclosporine) [cytoplasm] + ATP(4-) [cytoplasm] + H2O [cytoplasm] -> ADP(3-) [cytoplasm] + AM1c (cyclosporine) [extracellular space] + H+ [cytoplasm] + phosphate [cytoplasm]

479. efflux of AM1c-cyclosporine into hepatic vein
   AM1c (cyclosporine) [cytoplasm] <-> AM1c (cyclosporine) [extracellular space]

480. oxidation of cyclosporine to AM1 in hepatocytes
   cyclosporine + H+ + NADPH(4-) + dioxygen -> AM1 (cyclosporine) + H2O + NADP(3-)  (endoplasmic reticulum)
   Genes: HGNC_2637 or HGNC_2638

481. AM1CSAitr
   AM1 (cyclosporine) [endoplasmic reticulum] <-> AM1 (cyclosporine) [cytoplasm]

482. efflux of AM1 (cyclosporine) into portal blood
   AM1 (cyclosporine) [cytoplasm] <-> AM1 (cyclosporine) [extracellular space]

483. efflux of AM1-cyclosporine into bile
   AM1 (cyclosporine) [cytoplasm] + ATP(4-) [cytoplasm] + H2O [cytoplasm] -> ADP(3-) [cytoplasm] + AM1 (cyclosporine) [extracellular space] + H+ [cytoplasm] + phosphate [cytoplasm]

484. oxidation of cyclosporine to AM9 in hepatocytes
   cyclosporine + H+ + NADPH(4-) + dioxygen -> AM9 (cyclosporine) + H2O + NADP(3-)  (endoplasmic reticulum)
   Genes: HGNC_2637 or HGNC_2638

485. AM9CSAitr
   AM9 (cyclosporine) [endoplasmic reticulum] <-> AM9 (cyclosporine) [cytoplasm]

486. efflux of AM9-cyclosporine into bile
   AM9 (cyclosporine) [cytoplasm] + ATP(4-) [cytoplasm] + H2O [cytoplasm] -> ADP(3-) [cytoplasm] + AM9 (cyclosporine) [extracellular space] + H+ [cytoplasm] + phosphate [cytoplasm]

487. efflux of AM9 (cyclosporine) into portal blood
   AM9 (cyclosporine) [cytoplasm] <-> AM9 (cyclosporine) [extracellular space]

488. excretion of carboxy-gliclazide into bile
   ATP(4-) [cytoplasm] + carboxy-gliclazide [cytoplasm] + H2O [cytoplasm] -> ADP(3-) [cytoplasm] + carboxy-gliclazide [extracellular space] + H+ [cytoplasm] + phosphate [cytoplasm]

489. excretion of carboxy-gliclazide into hepatic vein
   carboxy-gliclazide [cytoplasm] <-> carboxy-gliclazide [extracellular space]

490. oxidation of methyl-hydroxy-gliclazide to carboxy-gliclazide in hepatocytes
   Methyl-hydroxy-gliclazide + dioxygen -> carboxy-gliclazide + H2O + H+  (endoplasmic reticulum)

491. CRGLZitr
   carboxy-gliclazide [endoplasmic reticulum] <-> carboxy-gliclazide [cytoplasm]

492. uptake of cyclosporine by the enterocytes
   cyclosporine [extracellular space] <-> cyclosporine [cytoplasm]

493. efflux of cyclosporine by P-gp from the enterocytes into lumen
   ATP(4-) [cytoplasm] + cyclosporine [cytoplasm] + H2O [cytoplasm] -> ADP(3-) [cytoplasm] + cyclosporine [extracellular space] + H+ [cytoplasm] + phosphate [cytoplasm]
   Genes: HGNC_40

494. CSAitr
   cyclosporine [cytoplasm] <-> cyclosporine [endoplasmic reticulum]

495. excretion of dehydro-gliclazide into bile
   ATP(4-) [cytoplasm] + dehydro-gliclazide [cytoplasm] + H2O [cytoplasm] -> ADP(3-) [cytoplasm] + dehydro-gliclazide [extracellular space] + H+ [cytoplasm] + phosphate [cytoplasm]

496. excretion of dehydro-gliclazide into hepatic vein
   dehydro-gliclazide [cytoplasm] <-> dehydro-gliclazide [extracellular space]

497. dehydrogenation of gliclazide to dehydro-gliclazide in hepatocytes
   Gliclazide + NADP(3-) -> dehydro-gliclazide + H+ + NADPH(4-)  (cytoplasm)

498. excretion of gliclazide into bile
   ATP(4-) [cytoplasm] + Gliclazide [cytoplasm] + H2O [cytoplasm] -> ADP(3-) [cytoplasm] + Gliclazide [extracellular space] + H+ [cytoplasm] + phosphate [cytoplasm]

499. uptake of gliclazide into enterocytes
   Gliclazide [extracellular space] <-> Gliclazide [cytoplasm]

500. GLZitr
   Gliclazide [cytoplasm] <-> Gliclazide [endoplasmic reticulum]

501. oxidation of gliclazide to methyl-hydroxy-gliclazide in hepatocytes
   Gliclazide + H+ + NADPH(4-) + dioxygen -> H2O + Methyl-hydroxy-gliclazide + NADP(3-)  (endoplasmic reticulum)
   Genes: HGNC_2620 or HGNC_2621 or HGNC_2623

502. MHGLZitr
   Methyl-hydroxy-gliclazide [endoplasmic reticulum] <-> Methyl-hydroxy-gliclazide [cytoplasm]

503. excretion of Methyl-hydroxy-gliclazide into bile
   ATP(4-) [cytoplasm] + H2O [cytoplasm] + Methyl-hydroxy-gliclazide [cytoplasm] -> ADP(3-) [cytoplasm] + H+ [cytoplasm] + Methyl-hydroxy-gliclazide [extracellular space] + phosphate [cytoplasm]

504. excretion of Methyl-hydroxy-gliclazide into hepatic vein
   Methyl-hydroxy-gliclazide [cytoplasm] <-> Methyl-hydroxy-gliclazide [extracellular space]

505. reconversion of open acid form to lactone form of lovastatin
   ATP(4-) + lovastatin-hydroxyacid form -> AMP(2-) + lovastatin lactone form + diphosphate(3-)  (cytoplasm)

506. conversion of pro-durg lovastatin to active hydroxyacid form in hepatocytes
   H2O + lovastatin lactone form -> H+ + lovastatin-hydroxyacid form  (cytoplasm)
   Genes: HGNC_9206

507. efflux of lovastatin acid by P-gp from the enterocytes into lumen
   ATP(4-) [cytoplasm] + H2O [cytoplasm] + lovastatin-hydroxyacid form [cytoplasm] -> ADP(3-) [cytoplasm] + H+ [cytoplasm] + lovastatin-hydroxyacid form [extracellular space] + phosphate [cytoplasm]
   Genes: HGNC_40

508. LVSTACIDitr
   lovastatin-hydroxyacid form [cytoplasm] <-> lovastatin-hydroxyacid form [endoplasmic reticulum]

509. hydroxylation of lovastatin-hydroxyacid form to 6''-beta-hydroxy-lovastatin-acid form
   H+ + lovastatin-hydroxyacid form + NADPH(4-) + dioxygen -> 6'-beta-hydroxy-lovastatin-acid form + H2O + NADP(3-)  (endoplasmic reticulum)
   Genes: HGNC_2622 or HGNC_2637 or HGNC_2638

510. hydroxylation of lovastatin-hydroxyacid form to 6''-beta-hydroxy-lovastatin-acid form
   H+ + lovastatin-hydroxyacid form + NADPH(4-) + dioxygen -> 6'-exomethylene-lovastatin-acid form + 2 H2O + NADP(3-)  (endoplasmic reticulum)
   Genes: HGNC_2622 or HGNC_2637 or HGNC_2638

511. efflux of lovastatin lactone by P-gp from the enterocytes into lumen
   ATP(4-) [cytoplasm] + H2O [cytoplasm] + lovastatin lactone form [cytoplasm] -> ADP(3-) [cytoplasm] + H+ [cytoplasm] + lovastatin lactone form [extracellular space] + phosphate [cytoplasm]
   Genes: HGNC_40

512. uptake of lovastatin by enterocytes
   lovastatin lactone form [extracellular space] <-> lovastatin lactone form [cytoplasm]

513. LVSTitr
   lovastatin lactone form [cytoplasm] <-> lovastatin lactone form [endoplasmic reticulum]

514. oxidation of lovastatin to 3''''-hydroxy-lovastatin in hepatocytes
   H+ + lovastatin lactone form + NADPH(4-) + dioxygen -> 3''-hydroxy-lovastatin lactone form + H2O + NADP(3-)  (endoplasmic reticulum)
   Genes: HGNC_2622 or HGNC_2637 or HGNC_2638

515. 3HLVSTitr
   3''-hydroxy-lovastatin lactone form [endoplasmic reticulum] <-> 3''-hydroxy-lovastatin lactone form [cytoplasm]

516. oxidation of lovastatin to 6''-beta-hydroxy-lovastatin in hepatocytes
   H+ + lovastatin lactone form + NADPH(4-) + dioxygen -> 6'-beta-hydroxy-lovastatin lactone form + H2O + NADP(3-)  (endoplasmic reticulum)
   Genes: HGNC_2622 or HGNC_2637 or HGNC_2638

517. oxidation of lovastatin to 6''-exomethylene-lovastatin in hepatocytes
   H+ + lovastatin lactone form + NADPH(4-) + dioxygen -> 6'-exomethylene-lovastatin lactone form + 2 H2O + NADP(3-)  (endoplasmic reticulum)
   Genes: HGNC_2622 or HGNC_2637 or HGNC_2638

518. efflux of midazolam-glucuronide into hepatic vein
   Midazolam-glucuronide [cytoplasm] <-> Midazolam-glucuronide [extracellular space]

519. uptake of midazolam by enterocytes
   Midazolam [extracellular space] <-> Midazolam [cytoplasm]

520. efflux of midazolam by P-gp from the enterocytes into lumen
   ATP(4-) [cytoplasm] + H2O [cytoplasm] + Midazolam [cytoplasm] -> ADP(3-) [cytoplasm] + H+ [cytoplasm] + Midazolam [extracellular space] + phosphate [cytoplasm]
   Genes: HGNC_40

521. MDZitr
   Midazolam [cytoplasm] <-> Midazolam [endoplasmic reticulum]

522. MDZGLChr
   Midazolam + UDP-alpha-D-glucuronate(3-) -> Midazolam-glucuronide + UDP(3-)  (endoplasmic reticulum)

523. MDZGLCitr
   Midazolam-glucuronide [endoplasmic reticulum] <-> Midazolam-glucuronide [cytoplasm]

524. uptake of tacrolimus by enterocytes
   Tacrolimus [extracellular space] <-> Tacrolimus [cytoplasm]

525. efflux of tacrolimus into intestinal lumen by P-gp
   ATP(4-) [cytoplasm] + H2O [cytoplasm] + Tacrolimus [cytoplasm] -> ADP(3-) [cytoplasm] + H+ [cytoplasm] + phosphate [cytoplasm] + Tacrolimus [extracellular space]
   Genes: HGNC_40

526. TACRitr
   Tacrolimus [cytoplasm] <-> Tacrolimus [endoplasmic reticulum]